One subsystem of 1293598.4 (emmamglass/ProbioticsAndWomensHealth), a genome-scale metabolic model of Lacticaseibacillus saniviri JCM 17471 = DSM 24301: 8 reactions and 5 genes.
The model file names no subsystems; reactions are grouped by the subsystem or pathway that their identifiers have in BiGG, VMH, KEGG or MetaCyc, so a group may be only a fragment of its pathway.
Identifiers like oen:DSM07_07315 are KEGG genes, often of other species, which seem to stand in for this genome's matching genes.

reaction | equation | compartment | EC | gene rule | PMID
Chloroacetic acid halidohydrolase | Chloroacetic acid + H2O <=> Glycolate + H+ + Cl- | cytosol | 3.8.1.2, 3.8.1.3 | oen:DSM07_07315 or lcz:LCAZH_0756 | -
26DICHDIOX-RXN | 2,6-Dichlorohydroquinone + H2O + O2 <=> 2-Chloromaleylacetate + 2 H+ + Cl- | cytosol | 1.13.11.- | pig:EGT29_02090 | -
4-carboxymethylenebut-2-en-4-olide lactonohydrolase | trans-4-Carboxymethylenebut-2-en-4-olide + H2O <=> Maleylacetate + H+ | cytosol | 3.1.1.45 | llu:AKJ09_01258 | -
4-Carboxymethylenebut-2-en-4-olide lactonohydrolase | 4-Carboxymethylenebut-2-en-4-olide + H2O <=> H+ + Maleylacetate | cytosol | 3.1.1.45 | llu:AKJ09_01258 | -
4-carboxymethylenebut-2-en-4-olide lactonohydrolase | 2,5-Dichloro-carboxymethylenebut-2-en-4-olide + H2O => 2,5-Dichloro-4-oxohex-2-enedioate + H+ | cytosol | 3.1.1.45 | llu:AKJ09_01258 | -
2,3,5-trichlorodienelactone lactonohydrolase | 2,3,5-Trichlorodienelactone + H2O => 2,3,5-Trichloromaleylacetate + H+ | cytosol | 3.1.1.45 | llu:AKJ09_01258 | -
Protoanemonin lactonohydrolase | Protoanemonin + H2O <=> cis-Acetylacrylate + H+ | cytosol | 3.1.1.45 | llu:AKJ09_01258 | -
rxn03706 | 4-Chlorocatechol + O2 => 5-Chloro-2-hydroxymuconic semialdehyde + H+ | cytosol | 1.13.11.2 | lcs:LCBD_1350 | -

Genes: oen:DSM07_07315, lcz:LCAZH_0756, llu:AKJ09_01258, pig:EGT29_02090, lcs:LCBD_1350

Subsystem: Chlorocyclohexane and chlorobenzene degradation